Histidine metabolism in an organism or community that the file does not name
Subsystem of model_r1 (LabFisUFV/lista-GEM), a genome-scale metabolic model of an organism or community that the file does not name. It holds 20 reactions and 14 genes.

- H2O + NAD + 3-aminopropanal -> beta-alanine + 2 H+ + NADH in the cytoplasm. aldehyde dehydrogenase (3-aminopropanal, NAD) (EC 1.2.1.3), encoded by ODQ69191.1 or ODQ69510.1 or ODQ70419.1 or ODQ71777.1 or ODQ72007.1 or ODQ73381.1 or ODQ75322.1 or ODQ69191.1 or ODQ69510.1 or ODQ71777.1 or ODQ72007.1 or ODQ73381.1 or ODQ75322.1 or ODQ69191.1 or ODQ69510.1 or ODQ70419.1 or ODQ71777.1 or ODQ72007.1 or ODQ73381.1 or ODQ75322.1 or ODQ69191.1 or ODQ69510.1 or ODQ70419.1 or ODQ71777.1 or ODQ72007.1 or ODQ73381.1 or ODQ75322.1. Included by getModelFromHomology
- acetaldehyde + H2O + NADP(+) -> acetate + 2 H+ + NADPH in the cytoplasm. aldehyde dehydrogenase (acetaldehyde, NADP) (EC 1.2.1.4), encoded by ODQ69191.1 or ODQ69510.1 or ODQ70419.1 or ODQ71777.1 or ODQ72007.1 or ODQ73381.1 or ODQ75322.1 or ODQ69191.1 or ODQ69510.1 or ODQ71777.1 or ODQ72007.1 or ODQ73381.1 or ODQ75322.1 or ODQ69191.1 or ODQ69510.1 or ODQ70419.1 or ODQ71777.1 or ODQ72007.1 or ODQ73381.1 or ODQ75322.1 or ODQ69191.1 or ODQ69510.1 or ODQ70419.1 or ODQ71777.1 or ODQ72007.1 or ODQ73381.1 or ODQ75322.1. Included by getModelFromHomology
- acetaldehyde + H2O + NAD -> acetate + 2 H+ + NADH in the mitochondrion. aldehyde dehydrogenase (acetylaldehyde, NAD) (EC 1.2.1.5), encoded by ODQ69191.1 or ODQ69510.1 or ODQ70419.1 or ODQ71777.1 or ODQ72007.1 or ODQ73381.1 or ODQ75322.1 or ODQ69191.1 or ODQ69510.1 or ODQ71777.1 or ODQ72007.1 or ODQ73381.1 or ODQ75322.1 or ODQ69191.1 or ODQ69510.1 or ODQ70419.1 or ODQ71777.1 or ODQ72007.1 or ODQ73381.1 or ODQ75322.1 or ODQ69191.1 or ODQ69510.1 or ODQ70419.1 or ODQ71777.1 or ODQ72007.1 or ODQ73381.1 or ODQ75322.1. Included by getModelFromHomology
- acetaldehyde + H2O + NADP(+) -> acetate + 2 H+ + NADPH in the mitochondrion. aldehyde dehydrogenase (acetylaldehyde, NADP) (EC 1.2.1.5), encoded by ODQ69191.1 or ODQ69510.1 or ODQ70419.1 or ODQ71777.1 or ODQ72007.1 or ODQ73381.1 or ODQ75322.1 or ODQ69191.1 or ODQ69510.1 or ODQ71777.1 or ODQ72007.1 or ODQ73381.1 or ODQ75322.1 or ODQ69191.1 or ODQ69510.1 or ODQ70419.1 or ODQ71777.1 or ODQ72007.1 or ODQ73381.1 or ODQ75322.1 or ODQ69191.1 or ODQ69510.1 or ODQ70419.1 or ODQ71777.1 or ODQ72007.1 or ODQ73381.1 or ODQ75322.1. Included by getModelFromHomology
- H2O + indol-3-ylacetaldehyde + NAD -> 2 H+ + indole-3-acetate + NADH in the mitochondrion. aldehyde dehydrogenase (indole-3-acetaldehyde, NAD) (EC 1.2.1.5), encoded by ODQ69191.1 or ODQ69510.1 or ODQ70419.1 or ODQ71777.1 or ODQ72007.1 or ODQ73381.1 or ODQ75322.1 or ODQ69191.1 or ODQ69510.1 or ODQ71777.1 or ODQ72007.1 or ODQ73381.1 or ODQ75322.1 or ODQ69191.1 or ODQ69510.1 or ODQ70419.1 or ODQ71777.1 or ODQ72007.1 or ODQ73381.1 or ODQ75322.1 or ODQ69191.1 or ODQ69510.1 or ODQ70419.1 or ODQ71777.1 or ODQ72007.1 or ODQ73381.1 or ODQ75322.1. Included by getModelFromHomology
- H2O + indol-3-ylacetaldehyde + NADP(+) -> 2 H+ + indole-3-acetate + NADPH in the cytoplasm. aldehyde dehydrogenase (indole-3-acetaldehyde, NADP) (EC 1.2.1.4), encoded by ODQ69191.1 or ODQ69510.1 or ODQ70419.1 or ODQ71777.1 or ODQ72007.1 or ODQ73381.1 or ODQ75322.1 or ODQ69191.1 or ODQ69510.1 or ODQ71777.1 or ODQ72007.1 or ODQ73381.1 or ODQ75322.1 or ODQ69191.1 or ODQ69510.1 or ODQ70419.1 or ODQ71777.1 or ODQ72007.1 or ODQ73381.1 or ODQ75322.1 or ODQ69191.1 or ODQ69510.1 or ODQ70419.1 or ODQ71777.1 or ODQ72007.1 or ODQ73381.1 or ODQ75322.1. Included by getModelFromHomology
- H2O + indol-3-ylacetaldehyde + NADP(+) -> 2 H+ + indole-3-acetate + NADPH in the mitochondrion. aldehyde dehydrogenase (indole-3-acetaldehyde, NADP) (EC 1.2.1.5), encoded by ODQ69191.1 or ODQ69510.1 or ODQ70419.1 or ODQ71777.1 or ODQ72007.1 or ODQ73381.1 or ODQ75322.1 or ODQ69191.1 or ODQ69510.1 or ODQ71777.1 or ODQ72007.1 or ODQ73381.1 or ODQ75322.1 or ODQ69191.1 or ODQ69510.1 or ODQ70419.1 or ODQ71777.1 or ODQ72007.1 or ODQ73381.1 or ODQ75322.1 or ODQ69191.1 or ODQ69510.1 or ODQ70419.1 or ODQ71777.1 or ODQ72007.1 or ODQ73381.1 or ODQ75322.1. Included by getModelFromHomology
- H2O + NAD + phenylacetaldehyde -> 2 H+ + NADH + phenylacetic acid in the cytoplasm. aldehyde dehydrogenase (phenylacetaldehyde, NAD) (EC 1.2.1.3), encoded by ODQ69191.1 or ODQ69510.1 or ODQ70419.1 or ODQ71777.1 or ODQ72007.1 or ODQ73381.1 or ODQ75322.1 or ODQ69191.1 or ODQ69510.1 or ODQ71777.1 or ODQ72007.1 or ODQ73381.1 or ODQ75322.1 or ODQ69191.1 or ODQ69510.1 or ODQ70419.1 or ODQ71777.1 or ODQ72007.1 or ODQ73381.1 or ODQ75322.1 or ODQ69191.1 or ODQ69510.1 or ODQ70419.1 or ODQ71777.1 or ODQ72007.1 or ODQ73381.1 or ODQ75322.1. Included by getModelFromHomology
- 4-aminobutanal + H2O + NAD -> gamma-aminobutyrate + 2 H+ + NADH in the mitochondrion. Aminobutyraldehyde dehydrogenase (EC 1.2.1.5), encoded by ODQ69191.1 or ODQ69510.1 or ODQ70419.1 or ODQ71777.1 or ODQ72007.1 or ODQ73381.1 or ODQ75322.1 or ODQ69191.1 or ODQ69510.1 or ODQ71777.1 or ODQ72007.1 or ODQ73381.1 or ODQ75322.1 or ODQ69191.1 or ODQ69510.1 or ODQ70419.1 or ODQ71777.1 or ODQ72007.1 or ODQ73381.1 or ODQ75322.1 or ODQ69191.1 or ODQ69510.1 or ODQ70419.1 or ODQ71777.1 or ODQ72007.1 or ODQ73381.1 or ODQ75322.1. Included by getModelFromHomology
- ATP + PRPP -> diphosphate + 5-phosphoribosyl-ATP in the cytoplasm. ATP phosphoribosyltransferase (EC 2.4.2.17), encoded by ODQ73003.1. Included by getModelFromHomology
- H2O + 5-phosphoribosyl-ATP -> diphosphate + H+ + 1-(5-phosphoribosyl)-5'-AMP in the cytoplasm. phosphoribosyl-ATP pyrophosphatase (EC 1.1.1.23, 3.5.4.19, 3.6.1.31), encoded by ODQ72100.1. Included by getModelFromHomology
- H2O + 1-(5-phosphoribosyl)-5'-AMP -> 1-(5-phospho-D-ribosyl)-5-[(5-phospho-D-ribosylamino)methylideneamino]imidazole-4-carboxamide in the cytoplasm. phosphoribosyl-AMP cyclohydrolase (EC 1.1.1.23, 3.5.4.19, 3.6.1.31), encoded by ODQ72100.1. Included by getModelFromHomology
- 1-(5-phospho-D-ribosyl)-5-[(5-phospho-D-ribosylamino)methylideneamino]imidazole-4-carboxamide -> 5-[(5-phospho-1-deoxy-D-ribulos-1-ylamino)methylideneamino]-1-(5-phospho-D-ribosyl)imidazole-4-carboxamide in the cytoplasm. 1-(5-phosphoribosyl)-5-[(5-phosphoribosylamino)methylideneamino)imidazole-4-carboxamide isomerase (EC 5.3.1.16), encoded by ODQ74157.1. Included by getModelFromHomology
- 5-[(5-phospho-1-deoxy-D-ribulos-1-ylamino)methylideneamino]-1-(5-phospho-D-ribosyl)imidazole-4-carboxamide + L-glutamine -> AICAR + D-erythro-1-(imidazol-4-yl)glycerol 3-phosphate + H+ + L-glutamate in the cytoplasm. Imidazole-glycerol-3-phosphate synthase (EC 2.4.2.-, 4.1.3.-), encoded by ODQ74190.1. Included by getModelFromHomology
- D-erythro-1-(imidazol-4-yl)glycerol 3-phosphate -> 3-(imidazol-4-yl)-2-oxopropyl dihydrogen phosphate + H2O in the cytoplasm. imidazoleglycerol-phosphate dehydratase (EC 4.2.1.19), encoded by ODQ75453.1. Included by getModelFromHomology
- 3-(imidazol-4-yl)-2-oxopropyl dihydrogen phosphate + L-glutamate -> 2-oxoglutarate + L-histidinol phosphate in the cytoplasm. histidinol-phosphate transaminase (EC 2.6.1.9), encoded by ODQ76348.1. Included by getModelFromHomology
- H2O + L-histidinol phosphate -> phosphate + L-histidinol in the cytoplasm. histidinol-phosphatase (EC 3.1.3.15), encoded by ODQ76663.1. Included by getModelFromHomology
- H2O + 2 NAD + L-histidinol -> 3 H+ + L-histidine + 2 NADH in the cytoplasm. histidinol dehydrogenase (EC 1.1.1.23, 3.5.4.19, 3.6.1.31), encoded by ODQ72100.1. Included by getModelFromHomology
- acetaldehyde + H2O + NAD -> acetate + H+ + NADH in the cytoplasm. acetaldehyde dehydrogenase (EC 1.2.1.3), encoded by ODQ69191.1 or ODQ69510.1 or ODQ70419.1 or ODQ71777.1 or ODQ72007.1 or ODQ73381.1 or ODQ75322.1 or ODQ69191.1 or ODQ69510.1 or ODQ71777.1 or ODQ72007.1 or ODQ73381.1 or ODQ75322.1 or ODQ69191.1 or ODQ69510.1 or ODQ70419.1 or ODQ71777.1 or ODQ72007.1 or ODQ73381.1 or ODQ75322.1 or ODQ69191.1 or ODQ69510.1 or ODQ70419.1 or ODQ71777.1 or ODQ72007.1 or ODQ73381.1 or ODQ75322.1. Included by getModelFromHomology
- raffinose -> D-fructose + melibiose in the extracellular. raffinose invertase (EC 5.3.1.16), encoded by ODQ74157.1. Included by getModelFromHomology